Pentose and glucuronate interconversions in Furfurilactobacillus rossiae DSM 15814
Subsystem of Lactobacillus rossiae DSM 15814 (Tjmoutinho/Lactobacillus), a genome-scale metabolic model of Furfurilactobacillus rossiae DSM 15814. It holds 11 reactions and 22 genes.
The model file names no subsystems; reactions are grouped by the subsystem or pathway that their identifiers have in BiGG, VMH, KEGG or MetaCyc, so a group may be only a fragment of its pathway.

reaction | equation | compartment | EC | gene rule | PMID
rxn01114_c: ATP:D-ribulose 5-phosphotransferase | ATP + D-Ribulose ⇌ ADP + H+ + D-Ribulose5-phosphate | cytosol | 2.7.1.16, 2.7.1.47 | 1114972_._5_._peg_._1724 | -
rxn01044_c: D-xylose aldose-ketose-isomerase | Xylose ⇌ D-Lyxulose | cytosol | 5.3.1.5 | 1114972_._5_._peg_._2185 or 1114972_._5_._peg_._1059 | -
rxn01199_c: ATP:D-xylulose 5-phosphotransferase | ATP + D-Lyxulose ⇌ ADP + H+ + D-Xylulose5-phosphate | cytosol | 2.7.1.17 | 1114972_._5_._peg_._1345 or 1114972_._5_._peg_._2186 | -
rxn04082_c: L-ribulose-5-phosphate 4-epimerase | L-ribulose-5-phosphate ⇌ D-Xylulose5-phosphate | cytosol | 5.1.3.4 | 1114972_._5_._peg_._1723 or 1114972_._5_._peg_._518 or 1114972_._5_._peg_._805 | -
rxn00213_c: UTP:alpha-D-glucose-1-phosphate uridylyltransferase | UTP + Glucose-1-phosphate ⇌ PPi + UDP-glucose | cytosol | 2.7.7.9 | 1114972_._5_._peg_._969 | -
rxn01124_c: 2-Dehydro-3-deoxy-D-gluconate:NAD+ 5-oxidoreductase | NAD + 2-keto-3-deoxygluconate ⇌ NADH + H+ + 2,5-Diketo-3-deoxy-D-gluconate | cytosol | 1.1.1.125, 1.1.1.127 | (1114972_._5_._peg_._1492 or 1114972_._5_._peg_._1953) or (1114972_._5_._peg_._1492 or 1114972_._5_._peg_._1953) | -
rxn01291_c: L-Arabitol:NADP+ 1-oxidoreductase | NADP + L-Lyxitol ⇌ NADPH + H+ + L-Arabinose | cytosol | 1.1.1.21 | 1114972_._5_._peg_._1476 or 1114972_._5_._peg_._2548 or 1114972_._5_._peg_._258 or 1114972_._5_._peg_._2601 | -
rxn01292_c: L-Arabinose aldose-ketose-isomerase | L-Arabinose ⇌ L-Ribulose | cytosol | 5.3.1.4 | 1114972_._5_._peg_._1722 or 1114972_._5_._peg_._2670 | -
rxn01763_c: ATP:L-ribulose 5-phosphotransferase | ATP + L-Ribulose ⇌ ADP + H+ + L-ribulose-5-phosphate | cytosol | 2.7.1.16 | 1114972_._5_._peg_._1724 | -
rxn02321_c: L-ribulose-5-phosphate 3-epimerase | L-ribulose-5-phosphate ⇌ L-Xylulose 5-phosphate | cytosol | 5.-.-.-, 5.1.3.1, 5.1.3.22 | 1114972_._5_._peg_._1016 or 1114972_._5_._peg_._1728 or 1114972_._5_._peg_._2180 or 1114972_._5_._peg_._2637 | -
rxn01308_c: L-xylulose 1-phosphate glycolaldehyde-lyase (glycerone-phosphate-forming) | L-Xylulose 1-phosphate ⇌ Glycerone-phosphate + Glycolaldehyde | cytosol | 4.1.2.19 | 1114972_._5_._peg_._2217 | -

Genes: 1114972_._5_._peg_._1345, 1114972_._5_._peg_._2186, 1114972_._5_._peg_._1723, 1114972_._5_._peg_._518, 1114972_._5_._peg_._805, 1114972_._5_._peg_._1724, 1114972_._5_._peg_._1722, 1114972_._5_._peg_._2670, 1114972_._5_._peg_._2185, 1114972_._5_._peg_._1059, 1114972_._5_._peg_._969, 1114972_._5_._peg_._1492, 1114972_._5_._peg_._1953, 1114972_._5_._peg_._1016, 1114972_._5_._peg_._1728, 1114972_._5_._peg_._2180, 1114972_._5_._peg_._2637, 1114972_._5_._peg_._1476, 1114972_._5_._peg_._2548, 1114972_._5_._peg_._258, 1114972_._5_._peg_._2601, 1114972_._5_._peg_._2217